AGORA2 Escherichia coli KTE198, a genome-scale metabolic model of Escherichia coli KTE198: subsystems with one or two reactions

Polycyclic aromatic hydrocarbon degradation
- 1-Hydroxy-2-naphthoate + 2 H+ + NADH + O2 → 1,2-Naphthalenediol + CO2 + H2O + NAD+ in the cytosol. Salicylate hydroxylase (EC 1.14.13.1), encoded by WP_000170152.1.
- H+ + NADH + O2 + Salicylic acid, o-Hydroxybenzoic acid → Catechol + CO2 + H2O + NAD+ in the cytosol. salicylate,NADH:oxygen oxidoreductase (1-hydroxylating, decarboxylating) (EC 1.14.13.1), encoded by WP_000170152.1.

Zeatin biosynthesis
- ATP + Dimethylallyl diphosphate + H+ ⇌ Isopentenyladenosine-5-triphosphate + Diphosphate in the cytosol. 2-Isopentenyl-diphosphate:ATP delta2-isopentenyltransferase, encoded by A157_RS17870 or WP_000764731.1.
- ADP + Dimethylallyl diphosphate + H+ ⇌ Isopnetenyladenosine-5-diphosphate + Diphosphate in the cytosol. 2-Isopentenyl-diphosphate:ADP delta2-isopentenyltransferase, encoded by A157_RS17870 or WP_000764731.1.

Toluene degradation
- (Hydroxymethylphenyl)succinyl-CoA + NAD+ ⇌ Benzoylsuccinyl-CoA + H+ + NADH in the cytosol. (3S)-3-Hydroxyacyl-CoA:NAD+ oxidoreductase, encoded by A157_RS22365 or A157_RS14505.
- 4-Methylmuconolactone ⇌ 3-Methylmuconolactone in the cytosol. 4-Carboxymethyl-4-methylbut-2-en-1,4-olide methylmutase, encoded by WP_001295318.1.

Carbon fixation pathways in prokaryotes
- 3-hydroxypropanoyl-CoA(4-) ⇌ H2O + acryloyl-CoA(4-) in the cytosol. 3-Hydroxypropionyl-CoA hydro-lyase, encoded by (A157_RS14505 or A157_RS22365) or (A157_RS01435 or WP_001069467.1).

Glycine, serine and threonine metabolism
- 2-Aminobut-2-enoate + H2O ⇌ 2-Oxobutanoate + Ammonium in the cytosol. 2-Aminobut-2-enoate aminohydrolase (spontaneous), encoded by A157_RS00905.

Ether lipid metabolism
- Acyl coenzyme A + 1-Alkenylglycerophosphocholine ⇌ Choline plasmalogen + CoA + H+ in the cytosol. Acyl-CoA:1-O-alk-1-enyl-glycero-3-phosphocholine 2-O-acyltransferase, encoded by WP_001213801.1.

Atrazine degradation
- Biuret + H2O ⇌ Allophanate + Ammonium in the cytosol. biuret amidohydrolase, encoded by A157_RS17355 or WP_000114984.1.
- Biuret + H2O + H+ ⇌ CO2 + Ammonium + Urea in the cytosol. Biuret amidohydrolase, encoded by A157_RS17355 or WP_000114984.1.

Transport, extracellular
- Benzamide [extracellular space] ⇌ Benzamide [periplasm]. Benzamide diffusion extracellular to periplasm, no gene assigned.

C5-branched dibasic acid metabolism
- (3S)-Citryl-CoA ⇌ Acetyl-CoA + H+ + Oxaloacetate in the cytosol. (3S)-citryl-CoA oxaloacetate-lyase (acetyl-CoA-forming), encoded by A157_RS05660.

Oxidative phosphorylation
- 2 Ferrocytochrome C + Hydrogen peroxide + 2 H+ → 2 Ferricytochrome c + 2 H2O in the cytosol. Cytochrome c peroxidase (EC 1.11.1.5), encoded by WP_000784827.1.
- H2O + Diphosphate → H+ + 2 phosphate in the cytosol. Inorganic Diphosphatase (EC 3.6.1.1), encoded by WP_000055072.1 or A157_RS12050.

Steroid metabolism
- 25(S)-trihydroxycoprostanoyl-CoA + NAD+ ⇌ 3a,7a-Dihydroxy-5b-24-oxocholestanoyl-CoA + H+ + NADH in the cytosol. 3alpha,7alpha,24-trihydroxy-5beta-cholestanoyl-CoA oxidoreductase (NAD), encoded by A157_RS14505 or A157_RS22365.
- 11-deoxycorticosterone ⇌ 20-Hydroxy-3-oxopregn-4-en-21-al in the cytosol. 11-Deoxycorticosterone ketol-isomerase, encoded by WP_000724158.1 or A157_RS20105.

Biosynthesis of siderophore group nonribosomal peptides
- H2O + Isochorismate → 2,3-Dihydro-2,3-dihydroxybenzoate + Pyruvate in the cytosol. isochorismatase (EC 3.3.2.1), encoded by A157_RS08350 or WP_001673479.1.
- 2,3-Dihydro-2,3-dihydroxybenzoate + NAD+ ⇌ 2,3-Dihydroxybenzoate + H+ + NADH in the cytosol. 2,3-dihydro-2,3-dihydroxybenzoate dehydrogenase (EC 1.3.1.28), encoded by A157_RS08345.

Nicotine degradation
- 2,3-Dimethylmalate ⇌ Propionate + Pyruvate in the cytosol. 2,3-Dimethylmalate pyruvate-lyase, encoded by WP_000639996.1.

Diterpenoid biosynthesis
- 2-Oxoglutarate + Gibberellin A9 + O2 ⇌ CO2 + Gibberellin A4 + Succinate in the cytosol. (Gibberellin-9),2-oxoglutarate:oxygen oxidoreductase (3beta-hydroxylating), encoded by WP_000004027.1.
- 2-Oxoglutarate + Gibberellin 20 + O2 → CO2 + Gibberellin 1 + Succinate in the cytosol. (Gibberellin-20),2-oxoglutarate:oxygen oxidoreductase (3beta-hydroxylating), encoded by WP_000004027.1.

Heparan sulfate degradation
- H2O + Lactulose → D-Fructose + D-Galactose in the cytosol. B-galactosidase (Lactulose), encoded by 1181744.3.857_12.peg.

tRNA Charging
- L-Glutamyl-tRNA(Glu) + H+ + NADPH → L-Glutamate 1-semialdehyde + NADP+ + tRNA (Glu) in the cytosol. glutamyl-tRNA reductase (EC 1.2.1.70), encoded by WP_001299679.1 or A157_RS04920.
- ATP + L-glutamate + tRNA (Glu) → AMP + L-Glutamyl-tRNA(Glu) + Diphosphate in the cytosol. Glutamyl-tRNA synthetase (EC 6.1.1.17), encoded by A157_RS22155.

Glycosphingolipid metabolism
- gibberellin A1(1-) + H2O → GA2 + D-Galactose in the cytosol. Beta-Galactosidase (EC 3.2.1.23), encoded by A157_RS09405 or WP_001673043.1.

Arachidonic acid metabolism
- 5(S)-HPETE(1-) + 2 Reduced glutathione → 5(S)-HETE + Oxidized glutathione + H2O in the cytosol. Glutathione Peroxidase (EC 1.11.1.9), encoded by WP_001154168.1 or A157_RS02130.

Bile acid synthesis
- 3a,7a-Dihydroxy-5b-24-oxocholestanoyl-CoA + CoA → chenodeoxycholoyl coenzyme a + Propanoyl-CoA in the cytosol. Propanoyl Coenzyme A C-Acyltransferase cytosolic, encoded by WP_001335915.1 or A157_RS09415.
- NAD+ + 5beta-cholestane-3alpha,7alpha,26-triol ⇌ H+ + NADH + 3alpha,7alpha-dihydroxy-5beta-cholestan-26-al in the cytosol. Alcohol Dehydrogenase Bile Acid Biosynthesis, encoded by A157_RS03070 or WP_001058802.1 or A157_RS11860 or A157_RS04775 or A157_RS09490 or WP_000741518.1 or A157_RS15800.

Taurine and hypotaurine metabolism
- L-cysteate(1-) + H+ → CO2 + Taurine in the cytosol. 3-Sulfoalanine Carboxy-Lyase (EC 4.1.1.15, 4.1.1.29), encoded by WP_001295380.1 or WP_000978651.1.
- L-arginine + Taurine ⇌ Ornithine + Taurocyamine in the cytosol. L-arginine:taurine amidinotransferase, encoded by A157_RS11170 or A157_RS06995 or A157_RS21885.

Histone phosphorylation
- Protein serine ⇌ [Protein]-D-serine in the cytosol. [Protein]-L-serine epimerase, encoded by A157_RS13915 or WP_000201820.1.
- ATP + Protein histidine → ADP + H+ + Protein N-pros-phosphohistidine in the cytosol. ATP:protein-L-histidine N(pi)-phosphotransferase, encoded by A157_RS22585 or WP_000095707.1 or A157_RS18170.

Limonene and pinene degradation
- cis-2-Methyl-5-isopropylhexa-2,5-dienal + H2O + NAD+ ⇌ cis-2-Methyl-5-isopropylhexa-2,5-dienoic acid + 2 H+ + NADH in the cytosol. cis-2-Methyl-5-isopropylhexa-2,5-dienal dehydrogenase, encoded by A157_RS16625 or WP_000799956.1.
- H2O + NAD+ + trans-2-Methyl-5-isopropylhexa-2,5-dienal ⇌ 2 H+ + NADH + trans-2-Methyl-5-isopropylhexa-2,5-dienoic acid in the cytosol. trans-2-Methyl-5-isopropylhexa-2,5-dienal dehydrogenase, encoded by A157_RS16625 or WP_000799956.1.

D-Arginine and D-ornithine metabolism
- Ornithine ⇌ D-ornithinium(1+) in the cytosol. Ornithine racemase, encoded by A157_RS14505 or A157_RS22365.

Cyanoamino acid metabolism
- (Z)-Phenylacetaldehyde oxime ⇌ Benzyl cyanide + H2O in the cytosol. (Z)-phenylacetaldehyde-oxime hydro-lyase, encoded by A157_RS13075 or A157_RS05025.

CoA catabolism
- H2O + pantetheine → cysteaminium + (R)-Pantothenate in the cytosol. (R)-Pantetheine Amidohydrolase (EC 3.5.1.92), encoded by WP_000368506.1 or A157_RS01975.
- N-[(R)-pantothenoyl]-L-cysteinate + ATP ⇌ N-((R)-4-Phosphopantothenoyl)-L-cysteine + ADP + H+ in the cytosol. ATP:Pantothenate 4-Phosphotransferase (EC 2.7.1.33), encoded by A157_RS13885.

Lipoate metabolism
- ATP + Lipoate ⇌ lipoyl-AMP(1-) + Diphosphate in the cytosol. RE1944 (EC 2.3.1.65), encoded by A157_RS11285 or A157_RS11280.

Carbon fixation in photosynthetic organisms
- H2O + Sedoheptulose 1,7-bisphosphate → phosphate + Sedoheptulose 7-phosphate in the cytosol. Sedoheptulose 1,7-bisphosphate 1-phosphohydrolase, encoded by A157_RS24195.

Isoquinoline alkaloid biosynthesis
- S-Adenosyl-L-methionine + Phospholipid olefinic fatty acid ⇌ S-Adenosyl-L-homocysteine + H+ + Phospholipid methylene fatty acid in the cytosol. S-Adenosyl-L-methionine:unsaturated-phospholipid methyltransferase, encoded by A157_RS14560.

Selenoamino acid metabolism
- H2O + Se-Adenosylselenohomocysteine → Adenosine + Selenohomocysteine in the cytosol. Se-Adenosylselenohomocysteine Hydrolase (EC 3.3.1.1), encoded by WP_001673479.1.
- ATP + H2O + Selenide → AMP + phosphate + Selenophosphate in the cytosol. Selenophosphate Synthase (EC 2.7.9.3), encoded by A157_RS01875 or (WP_001301291.1 or WP_000371928.1).